Chloroalkane and chloroalkene degradation in Lactobacillus sanfranciscensis (strain TMW 1.1304)
Subsystem of Path2Models BMID000000141729, a genome-scale metabolic model of Lactobacillus sanfranciscensis (strain TMW 1.1304). It holds 2 reactions and 2 genes.
The model assigns no subsystems; reactions are grouped by the KEGG pathway of their KEGG reaction, so a group may be only a fragment of its pathway. Arrows are two-way because the pipeline did not curate directions.

1. trans-3-Chloro-2-propene-1-ol:NAD+ oxidoreductase (MNXR15972_i), EC 1.1.1.1
   H(+) + NADH(2-) + trans-3-Chloroallyl aldehyde ⇌ 3-chloroprop-2-en-1-ol + NAD(+)  (intracellular)
   Genes: LSA_02080 or LSA_12190

2. cis-3-chloro-2-propene-1-ol:NAD+ oxidoreductase (MNXR15973_i), EC 1.1.1.1
   H(+) + NADH(2-) + cis-3-Chloroallyl aldehyde ⇌ cis-3-chloroprop-2-en-1-ol + NAD(+)  (intracellular)
   Genes: LSA_02080 or LSA_12190

Genes: LSA_02080, LSA_12190